Arachidonic acid metabolism in an organism or community that the file does not name
Subsystem of CoolingWater_MM_SEED_model (rprops/Ramlibacter--CW), a genome-scale metabolic model of an organism or community that the file does not name. It holds 6 reactions and 4 genes.
The model file names no subsystems; reactions are grouped by the subsystem or pathway that their identifiers have in BiGG, VMH, KEGG or MetaCyc, so a group may be only a fragment of its pathway.

1. Glutathione 15 HPETE oxidoreductase c1, EC 1.11.1.9
   2 GSH + 15(S)-HPETE ⇌ H2O + Oxidized glutathione + 15(S)-HETE  (cytosol_1)
   Genes: Ga0182881_10194 or Ga0182881_110012

2. Glutathione 5 HPETE oxidoreductase c1, EC 1.11.1.9
   2 GSH + 5(S)-HPETE ⇌ H2O + Oxidized glutathione + 5-HETE  (cytosol_1)
   Genes: Ga0182881_110012 or Ga0182881_10194

3. Glutathione 15 HPETE oxidoreductase c2, EC 1.11.1.9
   2 GSH + 15(S)-HPETE ⇌ H2O + Oxidized glutathione + 15(S)-HETE  (cytosol_2)
   Genes: Ga0182890_10113

4. Glutathione 5 HPETE oxidoreductase c2, EC 1.11.1.9
   2 GSH + 5(S)-HPETE ⇌ H2O + Oxidized glutathione + 5-HETE  (cytosol_2)
   Genes: Ga0182890_10113

5. Glutathione 15 HPETE oxidoreductase c3, EC 1.11.1.9
   2 GSH + 15(S)-HPETE ⇌ H2O + Oxidized glutathione + 15(S)-HETE  (cytosol_3)
   Genes: Ga0182879_105010

6. Glutathione 5 HPETE oxidoreductase c3, EC 1.11.1.9
   2 GSH + 5(S)-HPETE ⇌ H2O + Oxidized glutathione + 5-HETE  (cytosol_3)
   Genes: Ga0182879_105010

Genes: Ga0182881_10194, Ga0182881_110012, Ga0182890_10113, Ga0182879_105010